One subsystem of MegaModel for Pirellula_B from 4 members (ModelSEED/MicrobiomeNotebooks), a genome-scale metabolic model of an organism or community that the file does not name: 12 reactions and 10 genes.
The model file names no subsystems; reactions are grouped by the subsystem or pathway that their identifiers have in BiGG, VMH, KEGG or MetaCyc, so a group may be only a fragment of its pathway.

reaction | equation | compartment | EC | gene rule | PMID
D-Galactonate hydro-lyase | D-Galactonate => 2-Dehydro-3-deoxy-D-galactonate + H2O | cytosol | 4.2.1.6 | stroublescreek_2019_sw_WHONDRS-S19S_0089_B_bin.110.RAST.CDS.2471 | -
UDPglucose 4-epimerase | UDP-glucose <=> UDP-galactose | cytosol | 5.1.3.2 | stroublescreek_2019_sw_WHONDRS-S19S_0089_B_bin.110.RAST.CDS.200 or stroublescreek_2019_sw_WHONDRS-S19S_0089_B_bin.110.RAST.CDS.2764 or stroublescreek_2019_sw_WHONDRS-S19S_0089_B_bin.110.RAST.CDS.45 | -
UDPglucose:alpha-D-galactose-1-phosphate uridylyltransferase | UDP-glucose + D-Galactose 1-phosphate <=> UDP-galactose + Glucose-1-phosphate | cytosol | 2.7.7.12 | stroublescreek_2019_sw_WHONDRS-S19S_0089_B_bin.110.RAST.CDS.1037 | -
UTP:alpha-D-galactose-1-phosphate uridylyltransferase | D-Galactose 1-phosphate + UTP => PPi + UDP-galactose | cytosol | 2.7.7.10 | stroublescreek_2019_sw_WHONDRS-S19S_0089_B_bin.110.RAST.CDS.1037 | -
Lactose galactohydrolase | H2O + LACT <=> ALPHA-D-GLUCOSE + Galactose | cytosol | 3.2.1.108, 3.2.1.23 | stroublescreek_2019_sw_WHONDRS-S19S_0089_B_bin.110.RAST.CDS.1385 | -
D-Galactose:NADP+ 1-oxidoreductase | NADP + Galactose <=> D-Galactono-1,4-lactone + NADPH + H+ | cytosol | 1.1.1.120, 1.1.1.48 | stroublescreek_2019_sw_WHONDRS-S19S_0089_B_bin.110.RAST.CDS.2450 | -
D-Galactose:NAD+ 1-oxidoreductase | NAD + Galactose <=> NADH + H+ + D-Galactono-1,4-lactone | cytosol | 1.1.1.48 | stroublescreek_2019_sw_WHONDRS-S19S_0089_B_bin.110.RAST.CDS.2450 | -
D-galactose 1-epimerase | Galactose <=> alpha-D-Galactose | cytosol | - | stroublescreek_2019_sw_WHONDRS-S19S_0089_B_bin.110.RAST.CDS.1980 | -
Stachyose fructohydrolase | Stachyose + H2O <=> Manninotriose + D-Fructose | cytosol | 3.2.1.26 | umpqua_2019_sw_WHONDRS-S19S_0079_A_bin.105.RAST.CDS.85 | -
sucrose glucohydrolase | H2O + Sucrose => D-Glucose + D-Fructose | cytosol | 3.2.1.10, 3.2.1.20, 3.2.1.48 | umpqua_2019_sw_WHONDRS-S19S_0079_A_bin.105.RAST.CDS.85 | -
N-Acetyl-D-galactosamine 6-phosphate amidohydrolase | N-Acetyl-D-galactosamine 6-phosphate + H2O <=> D-Galactosamine 6-phosphate + Acetate | cytosol | 3.5.1.25 | umpqua_2019_sw_WHONDRS-S19S_0079_A_bin.105.RAST.CDS.1885 | -
Raffinose fructohydrolase | Melitose + H2O => Melibiose + D-Fructose | cytosol | 3.2.1.26 | umpqua_2019_sw_WHONDRS-S19S_0079_A_bin.105.RAST.CDS.85 | -

Genes: stroublescreek_2019_sw_WHONDRS-S19S_0089_B_bin.110.RAST.CDS.2450, stroublescreek_2019_sw_WHONDRS-S19S_0089_B_bin.110.RAST.CDS.2471, stroublescreek_2019_sw_WHONDRS-S19S_0089_B_bin.110.RAST.CDS.200, stroublescreek_2019_sw_WHONDRS-S19S_0089_B_bin.110.RAST.CDS.2764, stroublescreek_2019_sw_WHONDRS-S19S_0089_B_bin.110.RAST.CDS.45, stroublescreek_2019_sw_WHONDRS-S19S_0089_B_bin.110.RAST.CDS.1037, stroublescreek_2019_sw_WHONDRS-S19S_0089_B_bin.110.RAST.CDS.1980, stroublescreek_2019_sw_WHONDRS-S19S_0089_B_bin.110.RAST.CDS.1385, umpqua_2019_sw_WHONDRS-S19S_0079_A_bin.105.RAST.CDS.85, umpqua_2019_sw_WHONDRS-S19S_0079_A_bin.105.RAST.CDS.1885

Subsystem: Galactose metabolism